Cardiolipin Biosynthesis CL(11:0/a-15:0/i-16:0/19:0) (SMP0186307)

Organism: Homo sapiens
Category: Metabolite Pathway / Metabolic

Summary:
Cardiolipin (CL) is an important component of the inner mitochondrial membrane where it constitutes about 20% of the total lipid composition. It is essential for the optimal function of numerous enzymes that are involved in mitochondrial energy metabolism (Wikipedia). Cardiolipin biosynthesis occurs mainly in the mitochondria, but there also exists an alternative synthesis route for CDP-diacylglycerol that takes place in the endoplasmic reticulum. This second route may supplement this pathway. All membrane-localized enzymes are coloured dark green in the image. First, dihydroxyacetone phosphate (or glycerone phosphate) from glycolysis is used by the cytosolic enzyme glycerol-3-phosphate dehydrogenase [NAD(+)] to synthesize sn-glycerol 3-phosphate. Second, the mitochondrial outer membrane enzyme glycerol-3-phosphate acyltransferase esterifies an acyl-group to the sn-1 position of sn-glycerol 3-phosphate to form 1-acyl-sn-glycerol 3-phosphate (lysophosphatidic acid or LPA). Third, the enzyme 1-acyl-sn-glycerol-3-phosphate acyltransferase converts LPA into phosphatidic acid (PA or 1,2-diacyl-sn-glycerol 3-phosphate) by esterifying an acyl-group to the sn-2 position of the glycerol backbone. PA is then transferred to the inner mitochondrial membrane to continue cardiolipin synthesis. Fourth, magnesium-dependent phosphatidate cytidylyltransferase catalyzes the conversion of PA into CDP-diacylglycerol. Fifth, CDP-diacylglycerol--glycerol-3-phosphate 3-phosphatidyltransferase synthesizes phosphatidylglycerophosphate (PGP). Sixth, phosphatidylglycerophosphatase and protein-tyrosine phosphatase dephosphorylates PGP to form phosphatidylglycerol (PG). Last, cardiolipin synthase catalyzes the synthesis of cardiolipin by transferring a phosphatidyl group from a second CDP-diacylglycerol to PG. It requires a divalent metal cation cofactor.

References:
PMID 16678169, PMID 21173190, PMID 22409430, PMID 16460752, PMID 24549054, PMID 7772607, PMID 14702039, PMID 17974005